A KEGG organism pathway
Organism: Prochlorococcus marinus NATL2A (Prokaryotes > Bacteria > Cyanobacteriota > Prochlorococcus)
Derived from the reference map by orthology, which does not show that the pathway is active here.

Reaction sequence 1 (genes listed for only part of it)
Step 1: Triacylglycerol => 1,2-Diacyl-sn-glycerol. Triacylglycerol + H2O <=> 1,2-Diacyl-sn-glycerol + Fatty acid (R02250, EC 3.1.1.3). Catalysed by triacylglycerol lipase: PMN2A_0028.
Step 2: 1,2-Diacyl-sn-glycerol => 1-Acylglycerol. 1,2-Diacyl-sn-glycerol + H2O <=> 1-Acylglycerol + Fatty acid (R02687, EC 3.1.1.3). Catalysed by triacylglycerol lipase: PMN2A_0028.
Step 3: 1-Acylglycerol => Glycerol. Reaction R01351. No gene is listed for this step.

Further reactions
- 1-Acyl-sn-glycerol 3-phosphate => Phosphatidate. Phosphatidate + CoA <=> 1-Acyl-sn-glycerol 3-phosphate + Acyl-CoA (R02241, EC 2.3.1.51). Catalysed by 1-acyl-sn-glycerol-3-phosphate acyltransferase: PMN2A_1504.
- UDP-glucose => UDP-6-sulfoquinovose. UDP-glucose + Sulfite <=> UDP-6-sulfoquinovose + H2O (R05775, EC 3.13.1.1). Catalysed by UDP-sulfoquinovose synthase: PMN2A_1264.
- Acyl phosphate + sn-Glycerol 3-phosphate => 1-Acyl-sn-glycerol 3-phosphate. Acyl phosphate + sn-Glycerol 3-phosphate <=> 1-Acyl-sn-glycerol 3-phosphate + Orthophosphate (R12241, EC 2.3.1.275). Catalysed by acyl phosphate:glycerol-3-phosphate acyltransferase: PMN2A_0898.
- 1,2-Diacyl-sn-glycerol => Phosphatidate. ATP + 1,2-Diacyl-sn-glycerol <=> ADP + Phosphatidate (R02240, EC 2.7.1.107). Catalysed by diacylglycerol kinase (ATP): PMN2A_1551.
- 1,2-Diacyl-sn-glycerol => 3-D-Glucosyl-1,2-diacylglycerol. UDP-glucose + 1,2-Diacyl-sn-glycerol <=> UDP + 3-D-Glucosyl-1,2-diacylglycerol (R02689, EC 2.4.1.336). Catalysed by 1,2-diacylglycerol 3-beta-glucosyltransferase: PMN2A_1257.
- 3-D-Glucosyl-1,2-diacylglycerol <=> 1,2-Diacyl-3-beta-D-galactosyl-sn-glycerol (R11080, EC 5.1.3.34). Catalysed by monoglucosyldiacylglycerol epimerase: PMN2A_1810.
- D-Glyceraldehyde <=> D-Glycerate. D-Glyceraldehyde + NAD+ + H2O <=> D-Glycerate + NADH + H+ (R01752, EC 1.2.1.3). Catalysed by aldehyde dehydrogenase (NAD+): PMN2A_1709.
- D-Glycerate => 3-Phospho-D-glycerate. ATP + D-Glycerate <=> ADP + 3-Phospho-D-glycerate (R01514, EC 2.7.1.31). Catalysed by D-glycerate 3-kinase: PMN2A_0248.
- Acyl-[acyl-carrier protein] => Acyl phosphate. Acyl-[acyl-carrier protein] + Orthophosphate <=> Acyl phosphate + Acyl-carrier protein (R12240, EC 2.3.1.274). Catalysed by phosphate acyltransferase: PMN2A_1501.

The pathway described above: Glycerolipid metabolism - Prochlorococcus marinus NATL2A
KEGG pathway pmn00561
Class: Metabolism > Lipid metabolism
